Organism: Aromatoleum aromaticum
Category: Metabolite Pathway / Metabolic
Propagated by homology from SMP0641422

Summary
Phospholipids are membrane components in E. coli. The major phospholipids of E. coli are phosphatidylethanolamine, phosphatidylglycerol, and cardiolipin. All phospholipids contain sn-glycerol-3-phosphate esterified with fatty acids at the sn-1 and sn-2 positions. The reaction starts from a glycerone phosphate (dihydroxyacetone phosphate) produced in glycolysis. The glycerone phosphate is transformed into an sn-glycerol 3-phosphate (glycerol 3 phosphate) by NADPH-driven glycerol-3-phosphate dehydrogenase. sn-Glycerol 3-phosphate is transformed to a 1-acyl-sn-glycerol 3-phosphate (lysophosphatidic acid). This can be achieved by an sn-glycerol-3-phosphate acyltransferase that interacts either with a long-chain acyl-CoA or with an acyl-[acp]. The 1-acyl-sn-glycerol 3-phosphate is transformed into a 1,2-diacyl-sn-glycerol 3-phosphate (phosphatidic acid) through a 1-acylglycerol-3-phosphate O-acyltransferase. This compound is then converted into a CPD-diacylglycerol through a CTP phosphatidate cytididyltransferase. CPD-diacylglycerol can be transformed either into an L-1-phosphatidylserine or an L-1-phosphatidylglycerol-phosphate through a phosphatidylserine synthase or a phosphatidylglycerophosphate synthase, respectively. The L-1-phosphatidylserine transforms into L-1-phosphatidylethanolamine through a phosphatidylserine decarboxylase. On the other hand, L-1-phosphatidylglycerol-phosphate gets transformed into an L-1-phosphatidyl-glycerol through a phosphatidylglycerophosphatase. These 2 products combine to produce a cardiolipin and an ethanolamine. The L-1 phosphatidyl-glycerol can also interact with cardiolipin synthase resulting in a glycerol and a cardiolipin.

Pathway: Cardiolipin Biosynthesis CL(16:0/16:0/18:1(9Z)/14:0) (SMP0676459)